Xylene degradation in Staphylococcus epidermidis
Subsystem of 1282.4634 (emmamglass/PATHGENN), a genome-scale metabolic model of Staphylococcus epidermidis. It holds 3 reactions and 4 genes.
The model file names no subsystems; reactions are grouped by the subsystem or pathway that their identifiers have in BiGG, VMH, KEGG or MetaCyc, so a group may be only a fragment of its pathway.
Identifiers like rst:ATY39_13315 are KEGG genes, often of other species, which seem to stand in for this genome's matching genes.

1. 4-Methylcatechol:oxygen 2,3-oxidoreductase(decyclizing), EC 1.13.11.2
   4-Methylcatechol + O2 => 2-Hydroxy-5-methyl-cis,cis-muconic semialdehyde + H+  (cytosol)
   Genes: rst:ATY39_13315 or ser:SERP2083 or sep:SE0869

2. 3-Methylcatechol:oxygen 2,3-oxidoreductase(decyclizing), EC 1.13.11.2
   3-Methylcatechol + O2 => 2-Hydroxy-6-oxo-hept-2,4-dienoate + H+  (cytosol)
   Genes: rst:ATY39_13315 or ser:SERP2083 or sep:SE0869

3. 2-Hydroxy-5-Methyl-Cis,Cis-Muconate 2-Oxo-5-Methyl-Cis-Muconate Isomerase, EC 5.3.2.-
   2-Hydroxy-5-methyl-cis,cis-muconate <=> 2-Oxo-5-methyl-cis-muconate  (cytosol)
   Genes: ser:SERP0934

Genes: rst:ATY39_13315, ser:SERP2083, sep:SE0869, ser:SERP0934